KBase model GCF_000063605.1: Thiamine metabolism
Organism: Mycoplasmopsis agalactiae PG2
4 reactions.
The model file names no subsystems; reactions are grouped by the subsystem or pathway that their identifiers have in BiGG, VMH, KEGG or MetaCyc, so a group may be only a fragment of its pathway.

reaction | equation | compartment | EC | gene rule | PMID
ATP:4-methyl-5-(2-hydroxyethyl)-thiazole 2-phosphotransferase | ADP + H+ + 4-Methyl-5--2-phosphoethyl-thiazole => ATP + 4-Methyl-5--2-hydroxyethyl-thiazole | cytosol | 2.7.1.50 | - | -
Thiamin hydrolase | H+ + Toxopyrimidine + 4-Methyl-5--2-hydroxyethyl-thiazole => H2O + Thiamin | cytosol | 3.5.99.2 | - | -
thiamin diphosphatase, extracellular | 2 Phosphate + 2 H+ + Thiamin => 2 H2O + TPP | cytosol | - | - | -
1-Deoxy-D-xylulose-5-phosphate pyruvate-lyase (carboxylating) | Pyruvate + H+ + Glyceraldehyde3-phosphate => CO2 + 1-deoxy-D-xylulose5-phosphate | cytosol | 2.2.1.7 | - | -